Pathway: Nitrogen cycle - Herbaspirillum seropedicae Z67
KEGG pathway hsz01310
Organism: Herbaspirillum seropedicae Z67 (Prokaryotes > Bacteria > Betaproteobacteria > Herbaspirillum)
Projected from a reference pathway through KEGG orthologs, so not all of it need apply to this organism.
Class: Pathway map

Dissimilatory nitrate reduction, nitrate => ammonia (module M00530, complete in this genome)
1. Nitrate => Nitrite. Nitrite + Acceptor + H2O <=> Nitrate + Reduced acceptor (R00798, EC 1.7.99.-). Catalysed by nitrate reductase / nitrite oxidoreductase, alpha subunit: narZ (ACP92_18145); nitrate reductase / nitrite oxidoreductase, beta subunit: narH (ACP92_18150); assimilatory nitrate reductase catalytic subunit: ACP92_14535; nitrate reductase gamma subunit: ACP92_18160. Alternatively: Nitrate + Hydroquinone <=> Nitrite + Quinone + H2O (R09497, EC 1.7.5.1). Catalysed by nitrate reductase / nitrite oxidoreductase, alpha subunit: narZ; nitrate reductase / nitrite oxidoreductase, beta subunit: narH; nitrate reductase gamma subunit: ACP92_18160.
2. Nitrite => Ammonia. Ammonia + 3 NAD+ + 2 H2O <=> Nitrite + 3 NADH + 3 H+ (R00787, EC 1.7.1.15). Catalysed by nitrite reductase (NADH) large subunit: ACP92_14520; nitrite reductase (NADH) small subunit: ACP92_14525.

Further reactions
  Nitrogen => Ammonia. 16 ATP + Nitrogen + 8 Reduced ferredoxin + 8 H+ + 16 H2O <=> 16 Orthophosphate + 16 ADP + 8 Oxidized ferredoxin + 2 Ammonia + Hydrogen (R05185, EC 1.18.6.1). Catalysed by nitrogenase molybdenum-iron protein alpha chain: ACP92_14280; nitrogenase iron protein NifH: nifH (ACP92_14285); nitrogenase molybdenum-iron protein beta chain: ACP92_14275.

Modules complete in this genome
  Dissimilatory nitrate reduction, nitrate => ammonia (M00530)
  Nitrogen fixation, nitrogen => ammonia (M00175)
